A KEGG organism pathway
Organism: Salmonella enterica subsp. enterica serovar Heidelberg SL476 (Prokaryotes > Bacteria > Enterobacteria > Salmonella)
Projected from a reference pathway through KEGG orthologs, so not all of it need apply to this organism.

[Reactions]
4-Maleylacetoacetate <=> 4-Fumarylacetoacetate (R03181, EC 5.2.1.2). Catalysed by maleylacetoacetate isomerase: maiA (SeHA_C2411).
Phenylacetaldehyde => Phenylacetic acid. Phenylacetaldehyde + NAD+ + H2O <=> Phenylacetic acid + NADH + H+ (R02536, EC 1.2.1.39). Catalysed by phenylacetaldehyde dehydrogenase: SeHA_C3372.

The pathway described above: Styrene degradation - Salmonella enterica subsp. enterica serovar Heidelberg SL476
KEGG pathway seh00643
Class: Metabolism > Xenobiotics biodegradation and metabolism
